PlantCoreMetabolism v2.0.0 (sshameer/DielLeafModeling): guanosinenucleotidesless thanigreater thandenovoless than/igreater thanbiosynthesis
Organism: an organism or community that the file does not name
9 reactions.

reaction | equation | compartment | EC | gene rule | PMID
IMP_DEHYDROG_RXN_c: IMP-DEHYDROG-RXN:NIL | H2O + 0.7 aIMP + 0.3 IMP + NAD → 0.07 aXANTHOSINE-5-PHOSPHATE + 1.63 H+ + NADH + 0.93 XANTHOSINE-5-PHOSPHATE | cytoplasm | 1.1.1.205 | - | -
GMP_SYN_GLUT_RXN_c: GMP-SYN-GLUT-RXN:GMP synthetase (glutamine-hydrolysing) | L-Glutamine + 0.93 XANTHOSINE-5-PHOSPHATE + 0.07 aXANTHOSINE-5-PHOSPHATE + H2O + 0.65 ATP + 0.35 aATP → 0.75 GMP + AMP + 1.2 H+ + 0.19 aGMP + 0.06 aGMP + 0.65 PPi + L-Glutamate + 0.35 aPPI | cytoplasm | 6.3.5.2 | - | -
GUANYL_KIN_RXN_c: GUANYL-KIN-RXN:Guanylate kinase | 0.75 GMP + 0.35 aATP + 0.19 aGMP + 0.78 H+ + 0.06 aGMP + 0.65 ATP → 0.5 aGDP + 0.5 ADP + 0.5 aADP + 0.5 GDP | cytoplasm | 2.7.4.8 | - | -
GDPKIN_RXN_c: GDPKIN-RXN:NIL | 0.35 aATP + 0.5 aGDP + 0.5 GDP + 0.65 ATP ⇌ 0.35 aGTP + 0.65 GTP + 0.5 ADP + 0.5 aADP | cytoplasm | 2.7.4.6 | - | -
GUANYL_KIN_RXN_p: GUANYL-KIN-RXN:Guanylate kinase | 0.1 aATP [plastid] + 1.4 H+ [cytoplasm] + 0.5 GMP [plastid] + 0.9 ATP [plastid] + 0.5 GMP [plastid] → 0.2 aADP [plastid] + 0.2 GDP [plastid] + 0.8 ADP [plastid] + 0.8 aGDP [plastid] | several | 2.7.4.8 | - | -
GDPKIN_RXN_p: GDPKIN-RXN:NIL | 0.1 aATP + 0.2 GDP + 0.9 ATP + 0.8 aGDP ⇌ 0.1 aGTP + 0.9 GTP + 0.2 aADP + 0.8 ADP + 0.6 H+ | plastid | 2.7.4.6 | - | -
GDPREDUCT_RXN_p: GDPREDUCT-RXN:NIL | Reduced thioredoxin + 0.2 GDP + 0.8 aGDP → 0.1 dGDP + Oxidized thioredoxin + 0.5 dGDP + 0.4 dGDP + H2O + 1.1 H+ | plastid | 1.17.4.1 | - | -
DGDPKIN_RXN_p: DGDPKIN-RXN:NIL | 0.1 aATP + 0.9 ATP + 0.4 dGDP + 0.1 dGDP + 0.5 dGDP + 0.1 H+ → 0.4 dGTP + 0.1 dGTP + 0.8 ADP + 0.2 aADP + 0.5 dGTP | plastid | 2.7.4.6 | - | -
GDPKIN_RXN_m: GDPKIN-RXN:NIL | 0.1 aATP + 0.8 aGDP + 0.9 ATP + 0.2 GDP ⇌ 0.9 GTP + 0.6 H+ + 0.8 ADP + 0.2 aADP + 0.1 aGTP | mitochondrion | 2.7.4.6 | - | -